Tyrosine metabolism in Clostridium sp. (strain SY8519)
Subsystem of Path2Models BMID000000141899, a genome-scale metabolic model of Clostridium sp. (strain SY8519). It holds 8 reactions and 9 genes.
The model assigns no subsystems; reactions are grouped by the KEGG pathway of their KEGG reaction, so a group may be only a fragment of its pathway. Arrows are two-way because the pipeline did not curate directions.

- 2-oxoglutarate + L-tyrosine zwitterion ⇌ 3-(4-hydroxyphenyl)pyruvate + L-glutamate in the intracellular. L-tyrosine:2-oxoglutarate aminotransferase (EC 2.6.1.1, 2.6.1.5, 2.6.1.57, 2.6.1.9), encoded by CXIVA_08910 or CXIVA_19770 or CXIVA_16580.
- H(+) + H2O + dioxygen + L-tyrosine zwitterion ⇌ H(+) + NH4(+) + 3-(4-hydroxyphenyl)pyruvate + hydrogen peroxide in the intracellular. L-Tyrosine:oxygen oxidoreductase (deaminating) (EC 1.4.3.2), encoded by CXIVA_08910 or CXIVA_16580 or CXIVA_19770.
- pyruvate + L-tyrosine zwitterion ⇌ 3-(4-hydroxyphenyl)pyruvate + L-alanine zwitterion in the intracellular. L-tyrosine:pyruvate aminotransferase (EC 2.6.1.58), encoded by CXIVA_08910 or CXIVA_16580 or CXIVA_19770.
- 3,4-dihydroxyphenylethyleneglycol + NAD(+) ⇌ H(+) + NADH(2-) + 3,4-dihydroxymandelaldehyde in the intracellular. 3,4-dihydroxyphenylethyleneglycol:NAD+ oxidoreductase (EC 1.1.1.1), encoded by CXIVA_06080 or MetaCyc_GHDR_349_MONOMER or MetaCyc_GHDR_631_MONOMER.
- H(+) + H(+) + NADH(2-) + 3,4-dihydroxymandelate ⇌ 3,4-dihydroxymandelaldehyde + H2O + NAD(+) in the intracellular. 3,4-Dihydroxymandelaldehyde:NAD+ oxidoreductase (EC 1.2.1.3, 1.2.1.5), encoded by MetaCyc_GHDR_1644_MONOMER or MetaCyc_GHDR_2676_MONOMER.
- H(+) + NADH(2-) + (4-hydroxyphenyl)acetaldehyde ⇌ 2-(4-hydroxyphenyl)ethanol + NAD(+) in the intracellular. 4-Hydroxyphenylethanol:NAD+ oxidoreductase (EC 1.1.1.1, 1.1.1.90), encoded by CXIVA_04860 or MetaCyc_GHDR_349_MONOMER or MetaCyc_GHDR_631_MONOMER.
- 2 H(+) + NADH(2-) + (3,4-dihydroxyphenyl)acetate ⇌ 3,4-dihydroxyphenylacetaldehyde + H2O + NAD(+) in the intracellular. 3,4-Dihydroxyphenylacetaldehyde:NAD+ oxidoreductase (EC 1.2.1.29, 1.2.1.3, 1.2.1.5), encoded by MetaCyc_GHDR_1644_MONOMER or MetaCyc_GHDR_2676_MONOMER.
- 2 H(+) + NADH(2-) + vanillylmandelate ⇌ 3-methoxy-4-hydroxyphenylglycolaldehyde + H2O + NAD(+) in the intracellular. 3-Methoxy-4-hydroxyphenylglycolaldehyde:NAD+ oxidoreductase (EC 1.2.1.3, 1.2.1.5), encoded by MetaCyc_GHDR_1644_MONOMER or MetaCyc_GHDR_2676_MONOMER.